model (SysBioChalmers/EnzymeConstrained_humanModels): ROS detoxification
Organism: Homo sapiens
7 reactions and 5 genes.

1. HMR_3960, EC 1.15.1.1
   2 H+ + 2 O2- -> H2O2 + O2  (cytosol)
   Genes: SOD2 or SOD1 or ENSG00000285441
   Evidence: PMID 17603022, 6240978, 7876265

2. HMR_3980, EC 1.11.1.6
   2 H2O2 -> 2 H2O + O2  (cytosol)
   Genes: CAT
   Evidence: PMID 12054464, 1657986

3. HMR_3982, EC 1.11.1.6
   2 H2O2 -> 2 H2O + O2  (mitochondria)
   Genes: CAT
   Evidence: PMID 12054464, 1657986

4. HMR_8409, EC 1.15.1.1
   2 H+ + 2 O2- -> H2O2 + O2  (extracellular)
   Genes: SOD3

5. HMR_8410, EC 1.15.1.1
   2 H+ + 2 O2- -> H2O2 + O2  (mitochondria)
   Genes: SOD2 or ENSG00000285441

6. HMR_8413, EC 1.15.1.1
   2 H+ + 2 O2- -> H2O2 + O2  (nucleus)
   Genes: SOD1

7. HMR_8415, EC 1.15.1.1
   2 H+ + 2 O2- -> H2O2 + O2  (peroxisome)
   Genes: SOD1

Genes: SOD2, SOD1, ENSG00000285441, CAT, SOD3